Path2Models BMID000000140347: Pyruvate metabolism
Organism: Aggregatibacter actinomycetemcomitans ANH9381
36 reactions and 57 genes.
The model assigns no subsystems; reactions are grouped by the KEGG pathway of their KEGG reaction, so a group may be only a fragment of its pathway. Arrows are two-way because the pipeline did not curate directions.

1. Acetyl-CoA:acetyl-CoA C-acetyltransferase (MNXR341_i), EC 2.3.1.16, 2.3.1.9
   CoA + acetoacetyl-CoA(4-) <=> 2 acetyl-CoA(4-)  (intracellular)
   Genes: ANH9381_0412

2. acetyl-CoA:enzyme N6-(dihydrolipoyl)lysine S-acetyltransferase (MNXR15075_i), EC 2.3.1.12
   dihydrolipoylprotein + acetyl-CoA(4-) <=> CoA + [Dihydrolipoyllysine-residue acetyltransferase] S-acetyldihydrolipoyllysine  (intracellular)
   Genes: ANH9381_1578 or ANH9381_1577 or ANH9381_1579

3. R03270 (MNXR59470_i), EC 1.2.4.1
   H(+) + [Dihydrolipoyllysine-residue acetyltransferase] S-acetyldihydrolipoyllysine + Thiamine diphosphate <=> 2-Hydroxyethyl-ThPP + Enzyme N6-(lipoyl)lysine  (intracellular)
   Genes: ANH9381_1577 or ANH9381_1578 or ANH9381_1579

4. pyruvate:thiamin diphosphate acetaldehydetransferase (decarboxylating) (MNXR59103_i), EC 1.2.4.1, 2.2.1.6, 4.1.1.1
   H(+) + H(+) + pyruvate + Thiamine diphosphate <=> CO(2) + 2-Hydroxyethyl-ThPP  (intracellular)
   Genes: ANH9381_1577 or ANH9381_0682 or ANH9381_1578 or ANH9381_1579 or MetaCyc_GHNV_1525_MONOMER or MetaCyc_GHNV_1526_MONOMER

5. ATP:oxaloacetate carboxy-lyase (transphosphorylating;phosphoenolpyruvate-forming) (MNXR4383_i), EC 4.1.1.49
   CO(2) + ADP + phosphoenolpyruvate <=> ATP + oxaloacetate  (intracellular)
   Genes: ANH9381_1020 or MetaCyc_GHNV_984_MONOMER or MetaCyc_GHNV_1320_MONOMER

6. (S)-malate:NAD+ oxidoreductase (MNXR3464_i), EC 1.1.1.299, 1.1.1.37, 1.1.1.38
   H(+) + NADH(2-) + oxaloacetate <=> NAD(+) + (S)-malate  (intracellular)
   Genes: ANH9381_1433

7. (S)-malate hydro-lyase (fumarate-forming) (MNXR2338_i), EC 4.2.1.2
   H2O + fumarate(2-) <=> (S)-malate  (intracellular)
   Genes: ANH9381_1380 or MetaCyc_GHNV_1336_MONOMER or MetaCyc_GHNV_1621_MONOMER

8. (S)-malate:NAD+ oxidoreductase (decarboxylating) (MNXR3470_i), EC 1.1.1.38, 1.1.1.39, 1.1.1.40, 4.1.1.3
   NAD(+) + (S)-malate <=> NADH(2-) + CO(2) + pyruvate  (intracellular)
   Genes: ANH9381_0164 or ANH9381_0190 or MetaCyc_GHNV_154_MONOMER or MetaCyc_GHNV_180_MONOMER or MetaCyc_GHNV_1387_MONOMER

9. oxaloacetate carboxy-lyase (pyruvate-forming) (MNXR3932_i), EC 1.1.1.38, 1.1.1.40, 4.1.1.-, 4.1.1.3
   H(+) + oxaloacetate <=> CO(2) + pyruvate  (intracellular)
   Genes: ANH9381_1725 or ANH9381_1726 or ANH9381_1727 or MetaCyc_GHNV_1661_MONOMER or MetaCyc_GHNV_1662_MONOMER or MetaCyc_GHNV_1663_MONOMER

10. (S)-Malate:NADP+ oxidoreductase(oxaloacetate-decarboxylating) (MNXR3471_i), EC 1.1.1.38, 1.1.1.39, 1.1.1.40, 4.1.1.3
   CO(2) + pyruvate + NADPH <=> NADP(+) + (S)-malate  (intracellular)
   Genes: ANH9381_0190 or MetaCyc_GHNV_154_MONOMER or MetaCyc_GHNV_180_MONOMER or MetaCyc_GHNV_1387_MONOMER

11. (S)-Lactate:oxaloacetate oxidoreductase (MNXR6946_i), EC 1.1.99.7
   pyruvate + (S)-malate <=> (S)-lactate + oxaloacetate  (intracellular)
   Genes: ANH9381_2165

12. (S)-Lactate:ferricytochrome-c 2-oxidoreductase (MNXR3190_i), EC 1.1.2.3
   2 H(+) + pyruvate + 2 ferrocytochrome c <=> (S)-lactate + 2 ferricytochrome c  (intracellular)
   Genes: ANH9381_2165

13. (S)-Lactate:NAD+ oxidoreductase (MNXR3215_i), EC 1.1.1.27
   H(+) + NADH(2-) + pyruvate <=> (S)-lactate + NAD(+)  (intracellular)
   Genes: ANH9381_2165 or MetaCyc_GHNV_1416_MONOMER or MetaCyc_GHNV_2074_MONOMER

14. (S)-lactaldehyde:NAD+ oxidoreductase (MNXR3204_i), EC 1.2.1.-, 1.2.1.21, 1.2.1.22
   H2O + (S)-lactaldehyde + NAD(+) <=> 2 H(+) + NADH(2-) + (S)-lactate  (intracellular)
   Genes: MetaCyc_GHNV_2104_MONOMER

15. enzyme N6-(dihydrolipoyl)lysine:NAD+ oxidoreductase (MNXR60456_i), EC 1.8.1.4
   H(+) + NADH(2-) + Enzyme N6-(lipoyl)lysine <=> dihydrolipoylprotein + NAD(+)  (intracellular)
   Genes: ANH9381_1579 or ANH9381_2132 or ANH9381_2133 or ANH9381_1577 or ANH9381_1578

16. acetaldehyde:NAD+ oxidoreductase (CoA-acetylating) (MNXR353_i), EC 1.2.1.10
   H(+) + NADH(2-) + acetyl-CoA(4-) <=> CoA + acetaldehyde + NAD(+)  (intracellular)
   Genes: ANH9381_2191 or MetaCyc_GHNV_2098_MONOMER

17. (R)-Lactate:NAD+ oxidoreductase (MNXR3212_i), EC 1.1.1.28
   H(+) + NADH(2-) + pyruvate <=> (R)-lactate + NAD(+)  (intracellular)
   Genes: ANH9381_0075 or MetaCyc_GHNV_68_MONOMER

18. (R)-S-Lactoylglutathione hydrolase (MNXR2772_i), EC 3.1.2.6
   H(+) + (R)-lactate + glutathione <=> (R)-S-lactoylglutathionate(1-) + H2O  (intracellular)
   Genes: ANH9381_1489 or MetaCyc_GHNV_1440_MONOMER

19. (R)-S-Lactoylglutathione methylglyoxal-lyase (isomerizing) (MNXR3231_i), EC 4.4.1.5
   methylglyoxal + glutathione <=> (R)-S-lactoylglutathionate(1-)  (intracellular)
   Genes: MetaCyc_GHNV_34_MONOMER

20. phosphate:oxaloacetate carboxy-lyase (adding phosphate;phosphoenolpyruvate-forming) (MNXR4381_i), EC 4.1.1.31
   H(+) + oxaloacetate + phosphate <=> CO(2) + H2O + phosphoenolpyruvate  (intracellular)
   Genes: ANH9381_1020

21. pyruvate:ferredoxin 2-oxidoreductase (CoA-acetylating) (MNXR56605_i), EC 1.2.7.-, 1.2.7.1
   H(+) + CO(2) + reduced ferredoxin + acetyl-CoA(4-) <=> CoA + oxidized ferredoxin + pyruvate  (intracellular)
   Genes: ANH9381_0135 or ANH9381_1577 or ANH9381_1578 or ANH9381_1579

22. ATP:pyruvate 2-O-phosphotransferase (MNXR4545_i), EC 2.7.1.40
   pyruvate + ATP <=> H(+) + ADP + phosphoenolpyruvate  (intracellular)
   Genes: ANH9381_1736 or ANH9381_1190 or MetaCyc_GHNV_1671_MONOMER

23. NTP:pyruvate O2-phosphotransferase (MNXR15015_i), EC 2.7.1.40
   pyruvate + ribonucleoside triphosphate <=> ribonucleoside diphosphate + phosphoenolpyruvate  (intracellular)
   Genes: ANH9381_1736

24. GTP:oxaloacetate carboxy-lyase (adding GTP;phosphoenolpyruvate-forming) (MNXR55831_i), EC 4.1.1.32
   H(+) + oxaloacetate + GTP <=> CO(2) + GDP(2-) + phosphoenolpyruvate  (intracellular)
   Genes: ANH9381_1020 or MetaCyc_GHNV_984_MONOMER or MetaCyc_GHNV_1320_MONOMER

25. ITP:oxaloacetate carboxy-lyase (adding ITP; phosphoenolpyruvate-forming) (MNXR57656_i), EC 4.1.1.32, 4.1.1.49
   H(+) + CO(2) + phosphoenolpyruvate + IDP <=> ITP(3-) + oxaloacetate  (intracellular)
   Genes: ANH9381_1020

26. Pyruvate:carbon-dioxide ligase (ADP-forming) (MNXR4112_i), EC 6.4.1.1
   pyruvate + ATP + bicarbonate <=> H(+) + oxaloacetate + ADP + phosphate  (intracellular)
   Genes: ANH9381_1725 or ANH9381_1726 or ANH9381_1727 or MetaCyc_GHNV_262_MONOMER

27. (S)-malate:NADP+ oxidoreductase (MNXR3468_i), EC 1.1.1.299, 1.1.1.82
   H(+) + oxaloacetate + NADPH <=> NADP(+) + (S)-malate  (intracellular)
   Genes: ANH9381_1433 or MetaCyc_GHNV_154_MONOMER or MetaCyc_GHNV_1387_MONOMER

28. diphosphate:oxaloacetate carboxy-lyase (transphosphorylating;phosphoenolpyruvate-forming) (MNXR6073_i), EC 4.1.1.38
   CO(2) + phosphoenolpyruvate + phosphate <=> diphosphate(3-) + oxaloacetate  (intracellular)
   Genes: MetaCyc_GHNV_984_MONOMER or MetaCyc_GHNV_1320_MONOMER

29. diphosphate:acetate phosphotransferase (MNXR8294_i), EC 2.7.2.12
   acetyl phosphate(2-) + phosphate <=> diphosphate(3-) + acetate  (intracellular)
   Genes: ANH9381_1569

30. ATP:acetate phosphotransferase (MNXR390_i), EC 2.7.2.1, 2.7.2.15
   acetyl phosphate(2-) + ADP <=> acetate + ATP  (intracellular)
   Genes: ANH9381_1569 or MetaCyc_GHNV_1517_MONOMER

31. Acetyl phosphate phosphohydrolase (MNXR461_i), EC 3.6.1.7
   H2O + acetyl phosphate(2-) <=> H(+) + acetate + phosphate  (intracellular)
   Genes: ANH9381_2017

32. ATP:pyruvate,water phosphotransferase (MNXR4414_i), EC 2.7.9.2
   H2O + pyruvate + ATP <=> 2 H(+) + AMP + phosphoenolpyruvate + phosphate  (intracellular)
   Genes: ANH9381_1736

33. Acetyl-CoA:formate C-acetyltransferase (MNXR4175_i), EC 1.97.1.4, 2.3.1.54
   CoA + pyruvate <=> acetyl-CoA(4-) + formate  (intracellular)
   Genes: ANH9381_0135 or ANH9381_1577 or ANH9381_1578 or ANH9381_1579 or MetaCyc_GHNV_126_MONOMER

34. acetyl-CoA:phosphate acetyltransferase (MNXR4502_i), EC 2.3.1.8
   CoA + acetyl phosphate(2-) <=> acetyl-CoA(4-) + phosphate  (intracellular)
   Genes: ANH9381_1568 or MetaCyc_GHNV_1516_MONOMER

35. Acetyl-CoA:carbon-dioxide ligase (ADP-forming) (MNXR358_i), EC 6.4.1.2
   H(+) + malonyl-CoA(5-) + ADP + phosphate <=> acetyl-CoA(4-) + ATP + bicarbonate  (intracellular)
   Genes: ANH9381_0278 or ANH9381_0279 or ANH9381_1505 or ANH9381_1633

36. Succinate:ubiquinone oxidoreductase (MNXR35686_i), EC 1.3.5.1
   succinate(2-) + Ubiquinone <=> Ubiquinol + fumarate(2-)  (intracellular)
   Genes: ANH9381_1134 or ANH9381_1135 or ANH9381_1136 or ANH9381_1137

Genes: ANH9381_1577, ANH9381_0682, ANH9381_1578, ANH9381_1579, MetaCyc_GHNV_1525_MONOMER, MetaCyc_GHNV_1526_MONOMER, ANH9381_1736, ANH9381_1190, MetaCyc_GHNV_1671_MONOMER, ANH9381_2132, ANH9381_2133, ANH9381_1020, MetaCyc_GHNV_984_MONOMER, MetaCyc_GHNV_1320_MONOMER, ANH9381_1380, MetaCyc_GHNV_1336_MONOMER, MetaCyc_GHNV_1621_MONOMER, ANH9381_1433, ANH9381_0412, ANH9381_2191, MetaCyc_GHNV_2098_MONOMER, ANH9381_1568, MetaCyc_GHNV_1516_MONOMER, ANH9381_1569, MetaCyc_GHNV_1517_MONOMER, ANH9381_0075, MetaCyc_GHNV_68_MONOMER, ANH9381_1489, MetaCyc_GHNV_1440_MONOMER, ANH9381_1725, ANH9381_1726, ANH9381_1727, MetaCyc_GHNV_1661_MONOMER, MetaCyc_GHNV_1662_MONOMER, MetaCyc_GHNV_1663_MONOMER, ANH9381_0164, ANH9381_0190, MetaCyc_GHNV_154_MONOMER, MetaCyc_GHNV_180_MONOMER, MetaCyc_GHNV_1387_MONOMER, ANH9381_0135, MetaCyc_GHNV_126_MONOMER, ANH9381_2165, ANH9381_0278, ANH9381_0279, ANH9381_1505, ANH9381_1633, ANH9381_2017, MetaCyc_GHNV_1416_MONOMER, MetaCyc_GHNV_2074_MONOMER, MetaCyc_GHNV_262_MONOMER, ANH9381_1134, ANH9381_1135, ANH9381_1136, ANH9381_1137, MetaCyc_GHNV_34_MONOMER, MetaCyc_GHNV_2104_MONOMER